One subsystem of R_intestinalis_L182 (cumbof/muODE), a genome-scale metabolic model of an organism or community that the file does not name: 8 reactions and 2 genes.

- D-Galacturonate <=> D-Tagaturonate in the cytosol. D-Galacturonate aldose-ketose-isomerase (EC 5.3.1.12), encoded by LR027880_1_1800.
- galacturonate <=> D-Tagaturonate in the cytosol. D-Galacturonate aldose-ketose-isomerase (EC 5.3.1.12), encoded by LR027880_1_1800.
- H2O + Luteolin 7-O-[beta-D-glucuronosyl-(1->2)-beta-D-glucuronide]-4'-O-beta-D- glucuronide => Glucuronate + Luteolin 7-O-beta-D-diglucuronide in the cytosol. beta-D-glucuronoside glucuronosohydrolase (EC 3.2.1.31), encoded by LR027880_1_3086.
- Glucuronate <=> D-Fructuronate in the cytosol. D-glucuronate aldose-ketose-isomerase (EC 5.3.1.12), encoded by LR027880_1_1800.
- beta-D-Glucuronic acid <=> D-Fructuronate in the cytosol. D-glucuronate aldose-ketose-isomerase (EC 5.3.1.12), encoded by LR027880_1_1800.
- H2O + SN-38G => Glucuronate + SN-38 in the cytosol. SN38 glucuronide glucuronosohydrolase (EC 3.2.1.31), encoded by LR027880_1_3086.
- H2O + Luteolin 7-O-[beta-D-glucuronosyl-(1->2)-beta-D-glucuronide]-4'-O-beta-D- glucuronide => Luteolin 7-O-beta-D-diglucuronide + beta-D-Glucuronic acid in the cytosol. beta-D-glucuronoside glucuronosohydrolase (EC 3.2.1.31), encoded by LR027880_1_3086.
- H2O + SN-38G => SN-38 + beta-D-Glucuronic acid in the cytosol. SN38 glucuronide glucuronosohydrolase (EC 3.2.1.31), encoded by LR027880_1_3086.

Genes: LR027880_1_1800, LR027880_1_3086

Subsystem: beta-D-glucuronide and D-glucuronate degradation